A KEGG organism pathway
Organism: Methylomonas rapida (Prokaryotes > Bacteria > other Gammaproteobacteria > Methylomonas)
Genes are placed on KEGG's reference pathway by orthology. The organism may not use every step.
Only part of this genome's gene assignments is listed here.

Reaction sequence 1:
1) D-Fructose 6-phosphate => D-Glucosamine 6-phosphate. L-Glutamine + D-Fructose 6-phosphate <=> L-Glutamate + D-Glucosamine 6-phosphate (R00768, EC 2.6.1.16). Catalysed by glutamine---fructose-6-phosphate transaminase (isomerizing): glmS (NM686_021570).
2) D-Glucosamine 6-phosphate => alpha-D-Glucosamine 1-phosphate. alpha-D-Glucosamine 1-phosphate <=> D-Glucosamine 6-phosphate (R02060, EC 5.4.2.10). Catalysed by phosphoglucosamine mutase: glmM (NM686_004990).
3) alpha-D-Glucosamine 1-phosphate => N-Acetyl-alpha-D-glucosamine 1-phosphate. Acetyl-CoA + alpha-D-Glucosamine 1-phosphate <=> CoA + N-Acetyl-alpha-D-glucosamine 1-phosphate (R05332, EC 2.3.1.157). Catalysed by bifunctional UDP-N-acetylglucosamine pyrophosphorylase / glucosamine-1-phosphate N-acetyltransferase: glmU (NM686_021575).
4) N-Acetyl-alpha-D-glucosamine 1-phosphate => UDP-N-acetyl-alpha-D-glucosamine. UTP + N-Acetyl-alpha-D-glucosamine 1-phosphate <=> Diphosphate + UDP-N-acetyl-alpha-D-glucosamine (R00416, EC 2.7.7.23). Catalysed by bifunctional UDP-N-acetylglucosamine pyrophosphorylase / glucosamine-1-phosphate N-acetyltransferase: glmU.
5) UDP-N-acetyl-alpha-D-glucosamine => UDP-N-acetyl-3-(1-carboxyvinyl)-D-glucosamine. Phosphoenolpyruvate + UDP-N-acetyl-alpha-D-glucosamine <=> UDP-N-acetyl-3-(1-carboxyvinyl)-D-glucosamine + Orthophosphate (R00660, EC 2.5.1.7). Catalysed by UDP-N-acetylglucosamine 1-carboxyvinyltransferase: murA (NM686_019440).
6) UDP-N-acetyl-3-(1-carboxyvinyl)-D-glucosamine => UDP-N-acetylmuramate. UDP-N-acetylmuramate + NAD+ <=> UDP-N-acetyl-3-(1-carboxyvinyl)-D-glucosamine + NADH + H+ (R03191, EC 1.3.1.98). Catalysed by UDP-N-acetylmuramate dehydrogenase: murB (NM686_001520). Alternatively: UDP-N-acetylmuramate + NADP+ <=> UDP-N-acetyl-3-(1-carboxyvinyl)-D-glucosamine + NADPH + H+ (R03192, EC 1.3.1.98). Catalysed by UDP-N-acetylmuramate dehydrogenase: murB.

Reaction sequence 2:
1) Sedoheptulose 7-phosphate <=> D-glycero-beta-D-manno-Heptose 7-phosphate (R05645, EC 5.3.1.28). Catalysed by D-sedoheptulose 7-phosphate isomerase: NM686_000600.
2) D-glycero-beta-D-manno-Heptose 7-phosphate => D-glycero-beta-D-manno-Heptose 1,7-bisphosphate. ATP + D-glycero-beta-D-manno-Heptose 7-phosphate <=> ADP + D-glycero-beta-D-manno-Heptose 1,7-bisphosphate (R05646, EC 2.7.1.167). Catalysed by D-beta-D-heptose 7-phosphate kinase / D-beta-D-heptose 1-phosphate adenosyltransferase: hldE (NM686_000245).
3) D-glycero-beta-D-manno-Heptose 1,7-bisphosphate => D-glycero-beta-D-manno-Heptose 1-phosphate. D-glycero-beta-D-manno-Heptose 1,7-bisphosphate + H2O <=> D-glycero-beta-D-manno-Heptose 1-phosphate + Orthophosphate (R05647, EC 3.1.3.82). Catalysed by D-glycero-D-manno-heptose 1,7-bisphosphate phosphatase: gmhB (NM686_000335).
4) D-glycero-beta-D-manno-Heptose 1-phosphate => ADP-D-glycero-beta-D-manno-heptose. ATP + D-glycero-beta-D-manno-Heptose 1-phosphate <=> Diphosphate + ADP-D-glycero-beta-D-manno-heptose (R05644, EC 2.7.7.70). Catalysed by D-beta-D-heptose 7-phosphate kinase / D-beta-D-heptose 1-phosphate adenosyltransferase: hldE.
5) ADP-D-glycero-beta-D-manno-heptose <=> ADP-L-glycero-beta-D-manno-heptose (R05176, EC 5.1.3.20). Catalysed by ADP-L-glycero-D-manno-heptose 6-epimerase: rfaD (NM686_004720).

Reaction sequence 3:
1) D-Fructose 6-phosphate <=> D-Mannose 6-phosphate. D-Mannose 6-phosphate <=> D-Fructose 6-phosphate (R00772, EC 5.3.1.8). Catalysed by mannose-1-phosphate guanylyltransferase / mannose-6-phosphate isomerase: NM686_004490.
2) D-Mannose 6-phosphate <=> D-Mannose 1-phosphate (R01818, EC 5.4.2.8). Catalysed by phosphomannomutase: NM686_018945.
3) D-Mannose 1-phosphate => GDP-mannose. GTP + D-Mannose 1-phosphate <=> Diphosphate + GDP-mannose (R00885, EC 2.7.7.13). Catalysed by mannose-1-phosphate guanylyltransferase / mannose-6-phosphate isomerase: NM686_004490.
4) GDP-mannose => GDP-4-dehydro-6-deoxy-D-mannose. GDP-mannose <=> GDP-4-dehydro-6-deoxy-D-mannose + H2O (R00888, EC 4.2.1.47). Catalysed by GDPmannose 4,6-dehydratase: gmd (NM686_002210), gmd (NM686_008850).
5) GDP-4-dehydro-6-deoxy-D-mannose => GDP-4-amino-4,6-dideoxy-alpha-D-mannose. GDP-4-amino-4,6-dideoxy-alpha-D-mannose + 2-Oxoglutarate <=> GDP-4-dehydro-6-deoxy-D-mannose + L-Glutamate (R10460, EC 2.6.1.102). Catalysed by perosamine synthetase: NM686_017165.

Reaction sequence 4:
1) alpha-D-Glucose => alpha-D-Glucose 6-phosphate. ATP + alpha-D-Glucose <=> ADP + alpha-D-Glucose 6-phosphate (R01786, EC 2.7.1.2). Catalysed by glucokinase: glk (NM686_021320). Alternatively: Polyphosphate + alpha-D-Glucose <=> Polyphosphate + alpha-D-Glucose 6-phosphate (R02189, EC 2.7.1.63). Catalysed by polyphosphate glucokinase: NM686_009105.
2) alpha-D-Glucose 6-phosphate => D-Glucose 1-phosphate. D-Glucose 1-phosphate <=> alpha-D-Glucose 6-phosphate (R00959, EC 5.4.2.2). Catalysed by phosphoglucomutase: NM686_001390.
3) D-Glucose 1-phosphate => UDP-glucose. UTP + D-Glucose 1-phosphate <=> Diphosphate + UDP-glucose (R00289, EC 2.7.7.9). Catalysed by UTP--glucose-1-phosphate uridylyltransferase: galU (NM686_008115).

Reaction sequence 5:
1) D-Glucose 1-phosphate => dTDP-glucose. dTTP + D-Glucose 1-phosphate <=> Diphosphate + dTDP-glucose (R02328, EC 2.7.7.24). Catalysed by glucose-1-phosphate thymidylyltransferase: rfbA (NM686_008760).
2) dTDP-glucose => dTDP-4-oxo-6-deoxy-D-glucose. dTDP-glucose <=> dTDP-4-oxo-6-deoxy-D-glucose + H2O (R06513, EC 4.2.1.46). Catalysed by dTDP-glucose 4,6-dehydratase: rfbB (NM686_008750).
3) dTDP-4-oxo-6-deoxy-D-glucose <=> dTDP-4-dehydro-beta-L-rhamnose (R06514, EC 5.1.3.13). Catalysed by dTDP-4-dehydrorhamnose 3,5-epimerase: rfbC (NM686_008765).
4) dTDP-4-dehydro-beta-L-rhamnose => dTDP-L-rhamnose. dTDP-L-rhamnose + NADP+ <=> dTDP-4-dehydro-beta-L-rhamnose + NADPH + H+ (R02777, EC 1.1.1.133). Catalysed by dTDP-4-dehydrorhamnose reductase: rfbD (NM686_008755).

Reaction sequence 6 (genes listed for only part of it):
1) D-Ribulose 5-phosphate => D-Arabinose 5-phosphate. Reaction R01530.
2) D-Arabinose 5-phosphate => 3-Deoxy-D-manno-octulosonate 8-phosphate. 3-Deoxy-D-manno-octulosonate 8-phosphate + Orthophosphate <=> Phosphoenolpyruvate + D-Arabinose 5-phosphate + H2O (R03254, EC 2.5.1.55). Catalysed by 2-dehydro-3-deoxyphosphooctonate aldolase (KDO 8-P synthase): kdsA (NM686_003640).
3) 3-Deoxy-D-manno-octulosonate 8-phosphate => 3-Deoxy-D-manno-octulosonate. 3-Deoxy-D-manno-octulosonate 8-phosphate + H2O <=> 3-Deoxy-D-manno-octulosonate + Orthophosphate (R03350, EC 3.1.3.45). Catalysed by 3-deoxy-D-manno-octulosonate 8-phosphate phosphatase (KDO 8-P phosphatase): kdsC (NM686_019410).
4) 3-Deoxy-D-manno-octulosonate => CMP-3-deoxy-D-manno-octulosonate. CTP + 3-Deoxy-D-manno-octulosonate <=> Diphosphate + CMP-3-deoxy-D-manno-octulosonate (R03351, EC 2.7.7.38). Catalysed by 3-deoxy-manno-octulosonate cytidylyltransferase (CMP-KDO synthetase): kdsB (NM686_012615).

Reaction sequence 7:
1) UDP-glucose => UDP-glucuronate. UDP-glucose + H2O + 2 NAD+ <=> UDP-glucuronate + 2 NADH + 2 H+ (R00286, EC 1.1.1.22). Catalysed by UDPglucose 6-dehydrogenase: NM686_000280.
2) UDP-glucuronate <=> UDP-D-galacturonate (R01385, EC 5.1.3.6). Catalysed by UDP-glucuronate 4-epimerase: NM686_011560.

Reaction sequence 8 (genes listed for only part of it):
1) Sedoheptulose 7-phosphate <=> D-glycero-alpha-D-manno-Heptose 7-phosphate (R09769, EC 5.3.1.28). Catalysed by D-sedoheptulose 7-phosphate isomerase: NM686_000600.
2) D-glycero-alpha-D-manno-Heptose 7-phosphate => D-glycero-alpha-D-manno-Heptose 1,7-bisphosphate. Reaction R09770.
3) D-glycero-alpha-D-manno-Heptose 1,7-bisphosphate => D-glycero-alpha-D-manno-Heptose 1-phosphate. D-glycero-alpha-D-manno-Heptose 1,7-bisphosphate + H2O <=> D-glycero-alpha-D-manno-Heptose 1-phosphate + Orthophosphate (R09771, EC 3.1.3.83). Catalysed by D-glycero-D-manno-heptose 1,7-bisphosphate phosphatase: gmhB.
4) D-glycero-alpha-D-manno-Heptose 1-phosphate => GDP-D-glycero-alpha-D-manno-heptose. Reaction R09772.

Reaction sequence 9 (genes listed for only part of it):
1) UDP-N-acetyl-alpha-D-glucosamine => UDP-N-acetyl-2-amino-2-deoxy-D-glucuronate. UDP-N-acetyl-alpha-D-glucosamine + 2 NAD+ + H2O <=> UDP-N-acetyl-2-amino-2-deoxy-D-glucuronate + 2 NADH + 2 H+ (R00421, EC 1.1.1.136). Catalysed by UDP-N-acetyl-D-glucosamine/UDP-N-acetyl-D-galactosamine dehydrogenase: tviB (NM686_011555).
2) UDP-N-acetyl-2-amino-2-deoxy-D-glucuronate <=> UDP-N-acetyl-D-galactosaminuronic acid. Reaction R08706.
3) From the substrate of step 1: UDP-N-acetyl-alpha-D-glucosamine <=> UDP-N-acetyl-D-galactosamine. Reaction R00418.
4) UDP-N-acetyl-D-galactosamine => UDP-N-acetyl-D-galactosaminuronic acid. UDP-N-acetyl-D-galactosamine + 2 NAD+ + H2O <=> UDP-N-acetyl-D-galactosaminuronic acid + 2 NADH + 2 H+ (R06894, EC 1.1.1.-). Catalysed by UDP-N-acetyl-D-glucosamine/UDP-N-acetyl-D-galactosamine dehydrogenase: tviB.

Further reactions:
  UDP-N-acetyl-alpha-D-glucosamine => UDP-2-acetamido-2,6-dideoxy-beta-L-arabino-hexos-4-ulose. UDP-N-acetyl-alpha-D-glucosamine <=> UDP-2-acetamido-2,6-dideoxy-beta-L-arabino-hexos-4-ulose + H2O (R09697, EC 4.2.1.115). Catalysed by UDP-N-acetylglucosamine 4,6-dehydratase: pseB (NM686_002515).
  Pseudaminic acid => CMP-pseudaminic acid. Pseudaminic acid + CTP <=> CMP-pseudaminic acid + Diphosphate (R09843, EC 2.7.7.81). Catalysed by pseudaminic acid cytidylyltransferase: pseF (NM686_002525).
  N-Acetylmuramic acid 6-phosphate => N-Acetylmuramate. N-Acetylmuramic acid 6-phosphate + H2O <=> N-Acetylmuramate + Orthophosphate (R11785, EC 3.1.3.105). Catalysed by N-acetyl-D-muramate 6-phosphate phosphatase: NM686_013830.
  dTDP-4-oxo-6-deoxy-D-glucose => dTDP-4-amino-4,6-dideoxy-D-galactose. dTDP-4-amino-4,6-dideoxy-D-galactose + 2-Oxoglutarate <=> dTDP-4-oxo-6-deoxy-D-glucose + L-Glutamate (R04438, EC 2.6.1.59). Catalysed by dTDP-4-amino-4,6-dideoxygalactose transaminase: rffA (NM686_017140).
  GDP-4-dehydro-6-deoxy-D-mannose => GDP-L-fucose. GDP-L-fucose + NADP+ <=> GDP-4-dehydro-6-deoxy-D-mannose + NADPH + H+ (R05692, EC 1.1.1.271). Catalysed by GDP-L-fucose synthase: NM686_002215, NM686_008855.
  UDP-N-acetyl-alpha-D-glucosamine <=> UDP-N-acetyl-D-mannosamine (R00420, EC 5.1.3.14). Catalysed by UDP-N-acetylglucosamine 2-epimerase (non-hydrolysing): wecB (NM686_004430).
  UDP-glucose <=> UDP-alpha-D-galactose (R00291, EC 5.1.3.2). Catalysed by UDP-glucose 4-epimerase: galE (NM686_011690).
  D-Glucose 1-phosphate => ADP-glucose. ATP + D-Glucose 1-phosphate <=> Diphosphate + ADP-glucose (R00948, EC 2.7.7.27). Catalysed by glucose-1-phosphate adenylyltransferase: glgC (NM686_007640), glgC (NM686_010890).
  alpha-D-Glucose 6-phosphate <=> D-Fructose 6-phosphate (R13199, EC 5.3.1.9). Catalysed by glucose-6-phosphate isomerase: pgi (NM686_021290).

This pathway is Biosynthesis of nucleotide sugars - Methylomonas rapida.
KEGG pathway mrp01250
Class: Pathway map

Modules complete in this genome:
  CMP-KDO biosynthesis, ribulose-5P => CMP-KDO (M00063)
  ADP-LDmanHep biosynthesis, sedoheptulose-7P => ADP-LDmanHep (M00064)
  UDP-Glc biosynthesis, Glc => UDP-Glc (M00549)
  dTDP-L-Rha biosynthesis, Glc-1P => dTDP-L-Rha (M00793)
  UDP-GlcNAc biosynthesis, prokaryotes, Fru-6P => UDP-GlcNAc (M00909)
  UDP-MurNAc biosynthesis, Fru-6P => UDP-MurNAc (M00995)
  GDP-L-Fuc biosynthesis, GDP-Man => GDP-L-Fuc (M01016)
  UDP-GlcA/GalA biosynthesis, UDP-Glc => UDP-GlcA => UDP-GalA (M00999)
  GDP-D-Rha4N biosynthesis, Fru-6P => GDP-D-Rha4N (M01006)
  UDP-MurNAc biosynthesis, anhMurNAc => UDP-MurNAc (M00996)
  GDP-Man biosynthesis, Fru-6P => GDP-Man (M01000)
